lane122s000606_bin.1.o (franciscozorrilla/soil_auxo): Alternate Carbon Metabolism
Organism: an organism or community that the file does not name
49 reactions and 30 genes.
The model file names no subsystems; reactions are grouped by the subsystem or pathway that their identifiers have in BiGG, VMH, KEGG or MetaCyc, so a group may be only a fragment of its pathway.

1. S-Propane-1,2-diol facilitated transport (12PPDt)
   (S)-Propane-1,2-diol [extracellular space] <=> (S)-Propane-1,2-diol [cytosol]
   MetaNetX MNXR94684

2. 2-dehydro-D-gluconate reductase (NADH) (2DGLCNRx)
   2-Dehydro-D-gluconate + H+ + NADH => D-Gluconate + NAD+  (cytosol)
   Genes: k141_307966_flag_1_multi_4_0000_len_5067_4
   Rhea 27910, 27911; MetaNetX MNXR94783

3. 5-keto-D-gluconate 5-reductase (5DKGR)
   D-Gluconate + NAD+ <=> 5-Dehydro-D-gluconate + H+ + NADH  (cytosol)

4. L-idonate 5-dehydrogenase (IDOND), EC 1.1.1.264, 1.1.1.366
   5-Dehydro-D-gluconate + H+ + NADH <=> L-Idonate + NAD+  (cytosol)
   Rhea 21172, 21173; KEGG R05683; MetaNetX MNXR100801

5. 2-dehydro-D-gluconate reductase (NADPH) (2DGLCNRy), EC 1.1.1.215
   2-Dehydro-D-gluconate + H+ + NADPH => D-Gluconate + NADP+  (cytosol)
   Genes: k141_307966_flag_1_multi_4_0000_len_5067_4
   Rhea 16653, 16654; KEGG R01739; MetaNetX MNXR94784

6. N-acetylmuramate 6-phosphate hydrolase (ACM6PH), EC 4.2.1.126
   N-acetylmuramate 6-phosphate + H2O => N-Acetyl-D-glucosamine 6-phosphate + D-Lactate  (cytosol)
   Rhea 26410, 26411; KEGG R08555; MetaNetX MNXR95273

7. L-arabinose isomerase (ARAI), EC 5.3.1.4, 5.3.1.5
   L-Arabinose <=> L-Ribulose  (cytosol)
   MetaNetX MNXR95922

8. L-ribulokinase (L-ribulose) (RBK_L1), EC 2.7.1.16
   ATP + L-Ribulose => ADP + H+ + L-Ribulose 5-phosphate  (cytosol)
   Rhea 22072, 22073; KEGG R02439; MetaNetX MNXR103433

9. L-ribulose-phosphate 4-epimerase (RBP4E), EC 5.1.3.4
   L-Ribulose 5-phosphate <=> D-Xylulose 5-phosphate  (cytosol)
   Genes: k141_354697_flag_1_multi_2_0000_len_1533_2
   Rhea 22368, 22369; KEGG R05850; MetaNetX MNXR103434

10. 3,5-cyclic-nucleotide phosphodiesterase (CDGUNPD)
   Cyclic diguanosine monophosphate + H2O => 5-Phosphoguanylyl(3->5)guanosine + H+  (cytosol)
   Genes: k141_137689_flag_1_multi_2_8020_len_1949_1 or k141_168130_flag_1_multi_4_0000_len_2127_2 or k141_168130_flag_1_multi_4_0000_len_2127_3 or k141_182967_flag_1_multi_3_0000_len_9870_9 or k141_351487_flag_1_multi_2_0000_len_1808_2 or k141_483699_flag_1_multi_2_0000_len_1601_1 or k141_489604_flag_1_multi_2_0000_len_1731_1 or k141_531546_flag_1_multi_3_0000_len_3694_1 or k141_76629_flag_1_multi_3_0000_len_3676_3
   MetaNetX MNXR96524

11. 2,5-diketo-D-gluconate reductase (DKGLCNR1)
   2,5-diketo-D-gluconate + H+ + NADPH => 2-Dehydro-L-gulonate + NADP+  (cytosol)
   MetaNetX MNXR97489

12. 2-Dehydro-L-gulonate reductase to gluconate (NADH) (2DGULRGx)
   2-Dehydro-L-gulonate + H+ + NADH => D-Gluconate + NAD+  (cytosol)
   Genes: k141_307966_flag_1_multi_4_0000_len_5067_4
   MetaNetX MNXR94785

13. 2-Dehydro-L-gulonate reductase to gluconate (NADPH) (2DGULRGy)
   2-Dehydro-L-gulonate + H+ + NADPH => D-Gluconate + NADP+  (cytosol)
   Genes: k141_307966_flag_1_multi_4_0000_len_5067_4
   MetaNetX MNXR94786

14. 2-dehydro-L-gulonate reductase (NADH) (2DGULRx)
   2-Dehydro-L-gulonate + H+ + NADH => L-Idonate + NAD+  (cytosol)
   Genes: k141_307966_flag_1_multi_4_0000_len_5067_4
   MetaNetX MNXR94787

15. 2-dehydro-L-gulonate reductase (NADPH) (2DGULRy)
   2-Dehydro-L-gulonate + H+ + NADPH => L-Idonate + NADP+  (cytosol)
   Genes: k141_307966_flag_1_multi_4_0000_len_5067_4
   MetaNetX MNXR94788

16. 2,5-diketo-D-gluconate reductase (NADH) (DKGLCNR2x)
   2,5-diketo-D-gluconate + H+ + NADH => 5-Dehydro-D-gluconate + NAD+  (cytosol)
   Genes: k141_307966_flag_1_multi_4_0000_len_5067_4
   Rhea 30103, 30104; MetaNetX MNXR97490

17. 2,5-diketo-D-gluconate reductase (NADPH) (DKGLCNR2y), EC 1.1.1.215
   2,5-diketo-D-gluconate + H+ + NADPH => 5-Dehydro-D-gluconate + NADP+  (cytosol)
   Genes: k141_307966_flag_1_multi_4_0000_len_5067_4
   Rhea 27634, 27635; KEGG R08879; MetaNetX MNXR97491

18. Deoxyribokinase (DRBK), EC 2.7.1.15
   ATP + Deoxyribose => 2-Deoxy-D-ribose 5-phosphate + ADP + H+  (cytosol)
   KEGG R02750; MetaNetX MNXR97781

19. Deoxyribose-phosphate aldolase (DRPA), EC 4.1.2.4
   2-Deoxy-D-ribose 5-phosphate => Acetaldehyde + Glyceraldehyde 3-phosphate  (cytosol)
   Genes: k141_615267_flag_1_multi_4_0000_len_4062_4
   Rhea 12821, 12822; KEGG R01066; MetaNetX MNXR97787

20. Phosphopentomutase 2 (deoxyribose) (PPM2), EC 5.4.2.7
   2-Deoxy-D-ribose 1-phosphate <=> 2-Deoxy-D-ribose 5-phosphate  (cytosol)
   Genes: k141_615267_flag_1_multi_4_0000_len_4062_3
   Rhea 25205, 25206; KEGG R02749; MetaNetX MNXR103116

21. Galactokinase (GALKr), EC 2.7.1.6
   ATP + D-Galactose <=> ADP + Alpha-D-Galactose 1-phosphate + H+  (cytosol)
   Rhea 13553, 13554; KEGG R01092; MetaNetX MNXR99985

22. UDPglucose--hexose-1-phosphate uridylyltransferase (UGLT), EC 2.7.7.12
   Alpha-D-Galactose 1-phosphate + UDPglucose <=> D-Glucose 1-phosphate + UDPgalactose  (cytosol)
   Rhea 13989, 13990; KEGG R00955; MetaNetX MNXR143436

23. Phosphoglucomutase (PGMT), EC 5.4.2.2, 5.4.2.5, 5.4.2.8
   D-Glucose 1-phosphate <=> D-Glucose 6-phosphate  (cytosol)
   Genes: k141_636985_flag_1_multi_2_0000_len_3262_1
   KEGG R08639; MetaNetX MNXR102548

24. UDPglucose 4-epimerase (UDPG4E), EC 5.1.3.2
   UDPglucose <=> UDPgalactose  (cytosol)
   Genes: k141_37319_flag_1_multi_3_0000_len_4267_5 or k141_544152_flag_1_multi_4_0000_len_5582_4 or k141_681913_flag_1_multi_3_0000_len_3793_2
   Rhea 22168, 22169; KEGG R00291; MetaNetX MNXR143428

25. Glycolate oxidase (GLYCTO3)
   Glycolate + Menaquinone 8 => Glyoxylate + Menaquinol 8  (cytosol)
   Genes: k141_248091_flag_1_multi_3_0000_len_2402_3
   MetaNetX MNXR100340

26. Hydroxypyruvate reductase (NADH) (HPYRRx), EC 1.1.1.26, 1.1.1.29, 1.1.1.81
   H+ + Hydroxypyruvate + NADH => (R)-Glycerate + NAD+  (cytosol)
   Genes: k141_307966_flag_1_multi_4_0000_len_5067_4
   Rhea 17905, 17906; KEGG R01388; MetaNetX MNXR100325

27. Hydroxypyruvate reductase (NADPH) (HPYRRy), EC 1.1.1.79, 1.1.1.81
   H+ + Hydroxypyruvate + NADPH => (R)-Glycerate + NADP+  (cytosol)
   Genes: k141_307966_flag_1_multi_4_0000_len_5067_4
   Rhea 18657, 18658; KEGG R01392; MetaNetX MNXR100336

28. Mannose-6-phosphate isomerase (MAN6PI), EC 5.3.1.8
   D-Mannose 6-phosphate <=> D-Fructose 6-phosphate  (cytosol)
   Genes: k141_149841_flag_1_multi_3_0000_len_3051_4 or k141_355011_flag_1_multi_1_9951_len_2576_3
   KEGG R01819; MetaNetX MNXR101382

29. Methylmalonyl-CoA mutase (MMM2), EC 5.4.99.2
   Succinyl-CoA => (R)-Methylmalonyl-CoA  (cytosol)
   Genes: k141_343229_flag_1_multi_4_0000_len_5571_1 and k141_343229_flag_1_multi_4_0000_len_5571_4
   Rhea 22888, 22889; KEGG R00833; MetaNetX MNXR101661

30. Methylmalonyl-CoA epimerase (MME), EC 5.1.99.1
   (R)-Methylmalonyl-CoA <=> (S)-Methylmalonyl-CoA  (cytosol)
   Rhea 20553, 20554; KEGG R02765; MetaNetX MNXR101657

31. Methylmalonyl-CoA decarboxylase (MMCD), EC 4.1.1.41, 4.1.1.9
   H+ + (S)-Methylmalonyl-CoA => CO2 + Propanoyl-CoA  (cytosol)
   Rhea 21396, 21397; KEGG R00923; MetaNetX MNXR101656

32. Phosphate acetyltransferase (PTA2), EC 2.3.1.222, 2.3.1.8
   Phosphate + Propanoyl-CoA => CoA + Propanoyl phosphate  (cytosol)
   Rhea 28046, 28047; KEGG R00921; MetaNetX MNXR102416

33. Propionate kinase (PPAKr), EC 2.7.2.15
   ADP + Propanoyl phosphate <=> ATP + Propionate (n-C3:0)  (cytosol)
   Genes: k141_114311_flag_1_multi_2_0000_len_3204_1 or k141_436319_flag_1_multi_1_0000_len_2690_2
   MetaNetX MNXR95897

34. Phosphopentomutase (PPM), EC 5.4.2.2, 5.4.2.7
   Alpha-D-Ribose 1-phosphate <=> Alpha-D-Ribose 5-phosphate  (cytosol)
   Genes: k141_615267_flag_1_multi_4_0000_len_4062_3
   MetaNetX MNXR103115

35. Taurine dioxygenase (TAUDO), EC 1.14.11.17
   2-Oxoglutarate + O2 + Taurine => Aminoacetaldehyde + CO2 + H+ + Sulfite + Succinate  (cytosol)
   Genes: k141_173616_flag_1_multi_3_0000_len_1777_2
   Rhea 15909, 15910; KEGG R05320; MetaNetX MNXR104730

36. Acyl-CoA dehydrogenase (pentanoyl-CoA) (VCOAD)
   FAD + Pentanoyl-CoA <=> FADH2 + Pent-2-enoyl-CoA  (cytosol)
   Genes: k141_486750_flag_1_multi_3_0000_len_2417_2
   Rhea 43456, 43457; MetaNetX MNXR105196

37. Amylomaltase (maltotriose) (AMALT1), EC 2.4.1.25
   Maltose + Maltotriose => D-Glucose + Maltotetraose  (cytosol)
   Genes: k141_348443_flag_1_multi_3_0000_len_2589_1 or k141_428205_flag_1_multi_2_0000_len_1886_3
   MetaNetX MNXR95800

38. Amylomaltase (maltotetraose) (AMALT2), EC 2.4.1.25
   Maltose + Maltotetraose => D-Glucose + Maltopentaose  (cytosol)
   Genes: k141_348443_flag_1_multi_3_0000_len_2589_1 or k141_428205_flag_1_multi_2_0000_len_1886_3
   MetaNetX MNXR95801

39. Amylomaltase (maltopentaose) (AMALT3), EC 2.4.1.25
   Maltose + Maltopentaose => D-Glucose + Maltohexaose  (cytosol)
   Genes: k141_348443_flag_1_multi_3_0000_len_2589_1 or k141_428205_flag_1_multi_2_0000_len_1886_3
   MetaNetX MNXR95802

40. Amylomaltase (maltohexaose) (AMALT4), EC 2.4.1.25
   Maltose + Maltohexaose => D-Glucose + Maltoheptaose  (cytosol)
   Genes: k141_348443_flag_1_multi_3_0000_len_2589_1 or k141_428205_flag_1_multi_2_0000_len_1886_3
   MetaNetX MNXR95803

41. Maltooligosyltrehalose synthase (maltoheptaose) (MOTS4)
   Maltoheptaose => Maltopentaosyltrehalose  (cytosol)
   MetaNetX MNXR101714

42. Maltooligosyltrehalose trehalohydrolase (maltopentaosyltrehalose) (MOTH4)
   H2O + Maltopentaosyltrehalose => Maltopentaose + Trehalose  (cytosol)
   Genes: k141_204024_flag_1_multi_3_0000_len_1933_2
   MetaNetX MNXR101709

43. Maltooligosyltrehalose synthase (maltopentaose) (MOTS2)
   Maltopentaose => Maltotriosyltrehalose  (cytosol)
   MetaNetX MNXR101712

44. Maltooligosyltrehalose trehalohydrolase (maltotriosyltrehalose) (MOTH2)
   H2O + Maltotriosyltrehalose => Maltotriose + Trehalose  (cytosol)
   Genes: k141_204024_flag_1_multi_3_0000_len_1933_2
   MetaNetX MNXR101707

45. Maltose trehalose isomerase (MTI), EC 5.4.99.16
   Trehalose <=> Maltose  (cytosol)
   Genes: k141_294457_flag_1_multi_3_0000_len_2203_2
   Rhea 15145, 15146; KEGG R01557, R06218; MetaNetX MNXR101757

46. Maltooligosyltrehalose synthase (maltohexaose) (MOTS3)
   Maltohexaose => Maltotetraosyltrehalose  (cytosol)
   MetaNetX MNXR101713

47. Maltooligosyltrehalose trehalohydrolase (maltotetraosyltrehalose) (MOTH3)
   H2O + Maltotetraosyltrehalose => Maltotetraose + Trehalose  (cytosol)
   Genes: k141_204024_flag_1_multi_3_0000_len_1933_2
   MetaNetX MNXR101708

48. Maltooligosyltrehalose synthase (maltotetraose) (MOTS1)
   Maltotetraose => Maltosyltrehalose  (cytosol)
   MetaNetX MNXR101711

49. Maltooligosyltrehalose trehalohydrolase (maltosyltrehalose) (MOTH1)
   H2O + Maltosyltrehalose => Maltose + Trehalose  (cytosol)
   Genes: k141_204024_flag_1_multi_3_0000_len_1933_2
   MetaNetX MNXR101706